SRR9274874.asm1 (Gibbons-Lab/2021_microbiome_course_data): Methylglyoxal Metabolism
Organism: an organism or community that the file does not name
5 reactions and 8 genes.
The model file names no subsystems; reactions are grouped by the subsystem or pathway that their identifiers have in BiGG, VMH, KEGG or MetaCyc, so a group may be only a fragment of its pathway.

reaction | equation | compartment | EC | gene rule | PMID
Lacaldehyde reductase (R-propane-1,2-diol forming) | H+ + D-Lactaldehyde + NADH <-> (R)-Propane-1,2-diol + NAD+ | cytosol | 1.1.1.77 | k141_372_13 | -
Methylglyoxal synthase | Dihydroxyacetone phosphate -> Methylglyoxal + Phosphate | cytosol | 4.2.3.3 | k141_105_125 (can also be spontaneous) | -
Aldose reductase (methylglyoxal) | H+ + Methylglyoxal + NADPH -> Acetol cytosol + NADP+ | cytosol | 1.1.1.- | k141_134_5 or k141_162_50 or k141_276_25 or k141_493_3 | -
Lactoylglutathione lyase | Reduced glutathione + Methylglyoxal -> (R)-S-Lactoylglutathione | cytosol | 4.4.1.5 | k141_347_17 | -
Hydroxyacylglutathione hydrolase | H2O + (R)-S-Lactoylglutathione -> Reduced glutathione + H+ + D-Lactate | cytosol | 3.1.2.6 | k141_496_95 | -

Genes: k141_134_5, k141_162_50, k141_276_25, k141_493_3, k141_496_95, k141_372_13, k141_347_17, k141_105_125